One subsystem of 76859.52 (emmamglass/PATHGENN), a genome-scale metabolic model of Fusobacterium animalis: 8 reactions and 9 genes.
The model file names no subsystems; reactions are grouped by the subsystem or pathway that their identifiers have in BiGG, VMH, KEGG or MetaCyc, so a group may be only a fragment of its pathway.
The model names genes by KEGG entries, such as salq:SYNTR_1647. These are probably homologs, not this organism's own genes.

- Butanal + NADH + H+ <-> n-Butanol + NAD in the cytosol. rxn02527 (EC 1.1.1.-), encoded by salq:SYNTR_1647.
- NADPH + H+ + Butanal <-> NADP + n-Butanol in the cytosol. ENZRXN-201-RXN (EC 1.1.1.-), encoded by salq:SYNTR_1647.
- NAD + CoA + Butanal <-> NADH + H+ + Butyryl-CoA in the cytosol. butanal dehydrogenase (EC 1.2.1.10, 1.2.1.57, 1.2.1.87), encoded by cno:NT01CX_0488.
- Acetate + Butyryl-CoA <-> Butyrate + Acetyl-CoA in the cytosol. Butanoyl-CoA:acetate CoA-transferase (EC 2.8.3.8), encoded by fus:HMPREF0409_01384 or fus:HMPREF0409_01385.
- (S)-2-Hydroxyglutarate + Acetyl-CoA <-> 2-Hydroxyglutaryl-CoA + Acetate in the cytosol. (E)-Glutaconate CoA-transferase (EC 2.8.3.12), encoded by fus:HMPREF0409_01248 or fus:HMPREF0409_01247.
- 4-Hydroxybutanoate + Acetyl-CoA <-> 4-Hydroxybutyryl-CoA + Acetate in the cytosol. RXN-8889 (EC 2.8.3.-), encoded by fne:FSDG_00673.
- Phosphate + Butyryl-CoA <-> Butanoylphosphate + CoA in the cytosol. Butanoyl-Coa:Phosphate Butanoyltransferase (EC 2.3.1.19), encoded by ddf:DEFDS_1240.
- NADPH + H+ + Succinyl-CoA <-> 4-Oxobutanoate + NADP + CoA in the cytosol. Succinate-Semialdehyde:Nadp+ Oxidoreductase (Coa-Acylating) (EC 1.2.1.76), encoded by crs:FQB35_12335.

Genes: fus:HMPREF0409_01248, fus:HMPREF0409_01247, salq:SYNTR_1647, cno:NT01CX_0488, crs:FQB35_12335, fne:FSDG_00673, fus:HMPREF0409_01384, fus:HMPREF0409_01385, ddf:DEFDS_1240

Subsystem: Butanoate metabolism